One subsystem of SRR9220769.asm1 (Gibbons-Lab/2021_microbiome_course_data), a genome-scale metabolic model of an organism or community that the file does not name: 8 reactions and 6 genes.
The model file names no subsystems; reactions are grouped by the subsystem or pathway that their identifiers have in BiGG, VMH, KEGG or MetaCyc, so a group may be only a fragment of its pathway.

- Agmatine + H2O -> N-Carbamoylputrescine + Ammonium in the cytosol. Agmatine deaminase (EC 3.5.3.12), encoded by k141_23_232.
- N-Carbamoylputrescine + 2 H2O + H+ -> Bicarbonate + Ammonium + Putrescine in the cytosol. N-carbamoylputrescine amidohydrolase, no gene assigned.
- Allantoin + H2O -> Allantoate + H+ in the cytosol. Allantoinase (EC 3.5.2.5), encoded by k141_12_86.
- ATP + CO2 + Ammonium <-> ADP + Carbamoyl phosphate + 2 H+ in the cytosol. Carbamate kinase (EC 2.7.2.2), encoded by k141_6_110.
- L-Glutamate + H2O + NAD+ <-> 2-Oxoglutarate + 2 H+ + NADH + Ammonia in the cytosol. Glutamate dehydrogenase (NAD) (EC 1.4.1.2, 1.4.1.3, 1.4.1.4), encoded by k141_6_2.
- CO2 + H2O <-> Carbonic acid in the cytosol. Carboxylic acid dissociation, encoded by k141_12_94.
- 5 H+ + 3 NADPH + Nitrite -> 2 H2O + 3 NADP+ + Ammonium in the cytosol. Nitrite Reductase (NADPH) (EC 1.7.1.4), encoded by k141_12_49.
- H2O + 2 H+ + (-)-Ureidoglycolate -> CO2 + Glyoxylate + 2 Ammonium in the cytosol. Ureidoglycolate hydrolase (EC 3.5.1.116, 3.5.3.19), no gene assigned.

Genes: k141_23_232, k141_12_86, k141_6_110, k141_6_2, k141_12_94, k141_12_49

Subsystem: Nitrogen metabolism